SLIME reaction in Saccharomyces cerevisiae S288C (part 1 of 2)
Subsystem of Model Exported from COBRA Toolbox (hongzhonglu/yeast_GEM_multi_omics_analysis), a genome-scale metabolic model of Saccharomyces cerevisiae S288C. It holds 188 reactions.

reaction | equation | compartment | EC | gene rule | PMID
r_1449: inositol-P-ceramide B' (C24) [Golgi] SLIME rxn | inositol-P-ceramide B' (C24) → 0.910264 inositol-P-ceramide backbone + 0.284483 C18:0 chain + 0.368644 C24:0 chain | cytoplasm | - | - | -
r_4065: lipid chain pseudoreaction | 0.00808584 C16:0 chain + 0.0237302 C16:1 chain + 0.00226632 C18:0 chain + 0.00870664 C18:1 chain → lipid chain | cytoplasm | - | - | -
r_1450: inositol-P-ceramide B' (C26) [Golgi] SLIME rxn | inositol-P-ceramide B' (C26) → 0.938317 inositol-P-ceramide backbone + 0.284483 C18:0 chain + 0.396698 C26:0 chain | cytoplasm | - | - | -
r_1451: inositol-P-ceramide C (C24) [Golgi] SLIME rxn | inositol-P-ceramide C (C24) → 0.926263 inositol-P-ceramide backbone + 0.284483 C18:0 chain + 0.368644 C24:0 chain | cytoplasm | - | - | -
r_1452: inositol-P-ceramide C (C26) [Golgi] SLIME rxn | inositol-P-ceramide C (C26) → 0.954317 inositol-P-ceramide backbone + 0.284483 C18:0 chain + 0.396698 C26:0 chain | cytoplasm | - | - | -
r_1453: inositol-P-ceramide A (C24) [Golgi] SLIME rxn | inositol-P-ceramide A (C24) → 0.894264 inositol-P-ceramide backbone + 0.284483 C18:0 chain + 0.368644 C24:0 chain | cytoplasm | - | - | -
r_1454: inositol-P-ceramide A (C26) [Golgi] SLIME rxn | inositol-P-ceramide A (C26) → 0.922318 inositol-P-ceramide backbone + 0.284483 C18:0 chain + 0.396698 C26:0 chain | cytoplasm | - | - | -
r_1455: inositol-P-ceramide B (C24) [Golgi] SLIME rxn | inositol-P-ceramide B (C24) → 0.910264 inositol-P-ceramide backbone + 0.284483 C18:0 chain + 0.368644 C24:0 chain | cytoplasm | - | - | -
r_1456: inositol-P-ceramide B (C26) [Golgi] SLIME rxn | inositol-P-ceramide B (C26) → 0.938317 inositol-P-ceramide backbone + 0.284483 C18:0 chain + 0.396698 C26:0 chain | cytoplasm | - | - | -
r_1457: inositol-P-ceramide D (C24) [Golgi] SLIME rxn | inositol-P-ceramide D (C24) → 0.942262 inositol-P-ceramide backbone + 0.284483 C18:0 chain + 0.368644 C24:0 chain | cytoplasm | - | - | -
r_1458: inositol-P-ceramide D (C26) [Golgi] SLIME rxn | inositol-P-ceramide D (C26) → 0.970316 inositol-P-ceramide backbone + 0.284483 C18:0 chain + 0.396698 C26:0 chain | cytoplasm | - | - | -
r_1479: inositol phosphomannosylinositol phosphoceramide A (C24) [Golgi] SLIME rxn | inositol phosphomannosylinositol phosphoceramide A (C24) → 1.29853 inositol phosphomannosylinositol phosphoceramide backbone + 0.284483 C18:0 chain + 0.368644 C24:0 chain | cytoplasm | - | - | -
r_1480: inositol phosphomannosylinositol phosphoceramide A (C26) [Golgi] SLIME rxn | inositol phosphomannosylinositol phosphoceramide A (C26) → 1.32658 inositol phosphomannosylinositol phosphoceramide backbone + 0.284483 C18:0 chain + 0.396698 C26:0 chain | cytoplasm | - | - | -
r_1481: inositol phosphomannosylinositol phosphoceramide B' (C24) [Golgi] SLIME rxn | inositol phosphomannosylinositol phosphoceramide B' (C24) → 1.31453 inositol phosphomannosylinositol phosphoceramide backbone + 0.284483 C18:0 chain + 0.368644 C24:0 chain | cytoplasm | - | - | -
r_1482: inositol phosphomannosylinositol phosphoceramide B' (C26) [Golgi] SLIME rxn | inositol phosphomannosylinositol phosphoceramide B' (C26) → 1.34258 inositol phosphomannosylinositol phosphoceramide backbone + 0.284483 C18:0 chain + 0.396698 C26:0 chain | cytoplasm | - | - | -
r_1483: inositol phosphomannosylinositol phosphoceramide B (C24) [Golgi] SLIME rxn | inositol phosphomannosylinositol phosphoceramide B (C24) → 1.31453 inositol phosphomannosylinositol phosphoceramide backbone + 0.284483 C18:0 chain + 0.368644 C24:0 chain | cytoplasm | - | - | -
r_1484: inositol phosphomannosylinositol phosphoceramide B (C26) [Golgi] SLIME rxn | inositol phosphomannosylinositol phosphoceramide B (C26) → 1.34258 inositol phosphomannosylinositol phosphoceramide backbone + 0.284483 C18:0 chain + 0.396698 C26:0 chain | cytoplasm | - | - | -
r_1485: inositol phosphomannosylinositol phosphoceramide C (C24) [Golgi] SLIME rxn | inositol phosphomannosylinositol phosphoceramide C (C24) → 1.33053 inositol phosphomannosylinositol phosphoceramide backbone + 0.284483 C18:0 chain + 0.368644 C24:0 chain | cytoplasm | - | - | -
r_1486: inositol phosphomannosylinositol phosphoceramide C (C26) [Golgi] SLIME rxn | inositol phosphomannosylinositol phosphoceramide C (C26) → 1.35858 inositol phosphomannosylinositol phosphoceramide backbone + 0.284483 C18:0 chain + 0.396698 C26:0 chain | cytoplasm | - | - | -
r_1487: inositol phosphomannosylinositol phosphoceramide D (C24) [Golgi] SLIME rxn | inositol phosphomannosylinositol phosphoceramide D (C24) → 1.34653 inositol phosphomannosylinositol phosphoceramide backbone + 0.284483 C18:0 chain + 0.368644 C24:0 chain | cytoplasm | - | - | -
r_1488: inositol phosphomannosylinositol phosphoceramide D (C26) [Golgi] SLIME rxn | inositol phosphomannosylinositol phosphoceramide D (C26) → 1.37458 inositol phosphomannosylinositol phosphoceramide backbone + 0.284483 C18:0 chain + 0.396698 C26:0 chain | cytoplasm | - | - | -
r_1509: mannosylinositol phosphorylceramide B' (C24) [Golgi] SLIME rxn | mannosylinositol phosphorylceramide B' (C24) → 1.07241 mannosylinositol phosphorylceramide backbone + 0.284483 C18:0 chain + 0.368644 C24:0 chain | cytoplasm | - | - | -
r_1510: mannosylinositol phosphorylceramide B' (C26) [Golgi] SLIME rxn | mannosylinositol phosphorylceramide B' (C26) → 1.10046 mannosylinositol phosphorylceramide backbone + 0.284483 C18:0 chain + 0.396698 C26:0 chain | cytoplasm | - | - | -
r_1511: mannosylinositol phosphorylceramide C (C24) [Golgi] SLIME rxn | mannosylinositol phosphorylceramide C (C24) → 1.08841 mannosylinositol phosphorylceramide backbone + 0.284483 C18:0 chain + 0.368644 C24:0 chain | cytoplasm | - | - | -
r_1512: mannosylinositol phosphorylceramide C (C26) [Golgi] SLIME rxn | mannosylinositol phosphorylceramide C (C26) → 1.11646 mannosylinositol phosphorylceramide backbone + 0.284483 C18:0 chain + 0.396698 C26:0 chain | cytoplasm | - | - | -
r_1513: mannosylinositol phosphorylceramide A (C24) [Golgi] SLIME rxn | mannosylinositol phosphorylceramide A (C24) → 1.05641 mannosylinositol phosphorylceramide backbone + 0.284483 C18:0 chain + 0.368644 C24:0 chain | cytoplasm | - | - | -
r_1514: mannosylinositol phosphorylceramide A (C26) [Golgi] SLIME rxn | mannosylinositol phosphorylceramide A (C26) → 1.08446 mannosylinositol phosphorylceramide backbone + 0.284483 C18:0 chain + 0.396698 C26:0 chain | cytoplasm | - | - | -
r_1515: mannosylinositol phosphorylceramide B (C24) [Golgi] SLIME rxn | mannosylinositol phosphorylceramide B (C24) → 1.07241 mannosylinositol phosphorylceramide backbone + 0.284483 C18:0 chain + 0.368644 C24:0 chain | cytoplasm | - | - | -
r_1516: mannosylinositol phosphorylceramide B (C26) [Golgi] SLIME rxn | mannosylinositol phosphorylceramide B (C26) → 1.10046 mannosylinositol phosphorylceramide backbone + 0.284483 C18:0 chain + 0.396698 C26:0 chain | cytoplasm | - | - | -
r_1517: mannosylinositol phosphorylceramide D (C24) [Golgi] SLIME rxn | mannosylinositol phosphorylceramide D (C24) → 1.1044 mannosylinositol phosphorylceramide backbone + 0.284483 C18:0 chain + 0.368644 C24:0 chain | cytoplasm | - | - | -
r_1518: mannosylinositol phosphorylceramide D (C26) [Golgi] SLIME rxn | mannosylinositol phosphorylceramide D (C26) → 1.13246 mannosylinositol phosphorylceramide backbone + 0.284483 C18:0 chain + 0.396698 C26:0 chain | cytoplasm | - | - | -
r_3963: 1-phosphatidyl-1D-myo-inositol (1-16:0, 2-16:1) [cytoplasm] SLIME rxn | 1-phosphatidyl-1D-myo-inositol (1-16:0, 2-16:1) → 0.809028 1-phosphatidyl-1D-myo-inositol backbone + 0.256429 C16:0 chain + 0.254413 C16:1 chain | cytoplasm | - | - | -
r_4063: lipid backbone pseudoreaction | 0.0069103 1-phosphatidyl-1D-myo-inositol backbone + 0.0265829 ergosterol + 0.0068058 ergosterol ester backbone + 0.0014801 fatty acid backbone + 0.0059508 phosphatidyl-L-serine backbone + 0.025783 phosphatidylcholine backbone + 0.0069293 phosphatidylethanolamine backbone + 0.0068571 triglyceride backbone → lipid backbone | cytoplasm | - | - | -
r_3964: 1-phosphatidyl-1D-myo-inositol (1-16:1, 2-16:1) [cytoplasm] SLIME rxn | 1-phosphatidyl-1D-myo-inositol (1-16:1, 2-16:1) → 0.807012 1-phosphatidyl-1D-myo-inositol backbone + 0.508826 C16:1 chain | cytoplasm | - | - | -
r_3965: 1-phosphatidyl-1D-myo-inositol (1-18:0, 2-16:1) [cytoplasm] SLIME rxn | 1-phosphatidyl-1D-myo-inositol (1-18:0, 2-16:1) → 0.837082 1-phosphatidyl-1D-myo-inositol backbone + 0.254413 C16:1 chain + 0.284483 C18:0 chain | cytoplasm | - | - | -
r_3966: 1-phosphatidyl-1D-myo-inositol (1-18:1, 2-16:1) [cytoplasm] SLIME rxn | 1-phosphatidyl-1D-myo-inositol (1-18:1, 2-16:1) → 0.835066 1-phosphatidyl-1D-myo-inositol backbone + 0.254413 C16:1 chain + 0.282467 C18:1 chain | cytoplasm | - | - | -
r_3967: 1-phosphatidyl-1D-myo-inositol (1-16:0, 2-18:1) [cytoplasm] SLIME rxn | 1-phosphatidyl-1D-myo-inositol (1-16:0, 2-18:1) → 0.837082 1-phosphatidyl-1D-myo-inositol backbone + 0.256429 C16:0 chain + 0.282467 C18:1 chain | cytoplasm | - | - | -
r_3968: 1-phosphatidyl-1D-myo-inositol (1-16:1, 2-18:1) [cytoplasm] SLIME rxn | 1-phosphatidyl-1D-myo-inositol (1-16:1, 2-18:1) → 0.835066 1-phosphatidyl-1D-myo-inositol backbone + 0.254413 C16:1 chain + 0.282467 C18:1 chain | cytoplasm | - | - | -
r_3969: 1-phosphatidyl-1D-myo-inositol (1-18:0, 2-18:1) [cytoplasm] SLIME rxn | 1-phosphatidyl-1D-myo-inositol (1-18:0, 2-18:1) → 0.865136 1-phosphatidyl-1D-myo-inositol backbone + 0.284483 C18:0 chain + 0.282467 C18:1 chain | cytoplasm | - | - | -
r_3970: 1-phosphatidyl-1D-myo-inositol (1-18:1, 2-18:1) [cytoplasm] SLIME rxn | 1-phosphatidyl-1D-myo-inositol (1-18:1, 2-18:1) → 0.86312 1-phosphatidyl-1D-myo-inositol backbone + 0.564934 C18:1 chain | cytoplasm | - | - | -
r_3971: ergosteryl palmitoleate [endoplasmic reticulum membrane] SLIME rxn | ergosteryl palmitoleate → 0.633054 ergosterol ester backbone + 0.254413 C16:1 chain | cytoplasm | - | - | -
r_3972: ergosteryl oleate [endoplasmic reticulum membrane] SLIME rxn | ergosteryl oleate → 0.661108 ergosterol ester backbone + 0.282467 C18:1 chain | cytoplasm | - | - | -
r_3975: palmitate [cytoplasm] SLIME rxn | palmitate → 0.255421 fatty acid backbone + 0.256429 C16:0 chain | cytoplasm | - | - | -
r_3976: palmitoleate [cytoplasm] SLIME rxn | palmitoleate → 0.253405 fatty acid backbone + 0.254413 C16:1 chain | cytoplasm | - | - | -
r_3977: stearate [cytoplasm] SLIME rxn | stearate → 0.283475 fatty acid backbone + 0.284483 C18:0 chain | cytoplasm | - | - | -
r_3978: oleate [cytoplasm] SLIME rxn | oleate → 0.281459 fatty acid backbone + 0.282467 C18:1 chain | cytoplasm | - | - | -
r_3979: phosphatidyl-L-serine (1-16:0, 2-16:1) [endoplasmic reticulum membrane] SLIME rxn | phosphatidyl-L-serine (1-16:0, 2-16:1) → 0.733964 phosphatidyl-L-serine backbone + 0.256429 C16:0 chain + 0.254413 C16:1 chain | cytoplasm | - | - | -
r_3980: phosphatidyl-L-serine (1-16:1, 2-16:1) [endoplasmic reticulum membrane] SLIME rxn | phosphatidyl-L-serine (1-16:1, 2-16:1) → 0.731948 phosphatidyl-L-serine backbone + 0.508826 C16:1 chain | cytoplasm | - | - | -
r_3981: phosphatidyl-L-serine (1-18:0, 2-16:1) [endoplasmic reticulum membrane] SLIME rxn | phosphatidyl-L-serine (1-18:0, 2-16:1) → 0.762018 phosphatidyl-L-serine backbone + 0.254413 C16:1 chain + 0.284483 C18:0 chain | cytoplasm | - | - | -
r_3982: phosphatidyl-L-serine (1-18:1, 2-16:1) [endoplasmic reticulum membrane] SLIME rxn | phosphatidyl-L-serine (1-18:1, 2-16:1) → 0.760002 phosphatidyl-L-serine backbone + 0.254413 C16:1 chain + 0.282467 C18:1 chain | cytoplasm | - | - | -
r_3983: phosphatidyl-L-serine (1-16:0, 2-18:1) [endoplasmic reticulum membrane] SLIME rxn | phosphatidyl-L-serine (1-16:0, 2-18:1) → 0.762018 phosphatidyl-L-serine backbone + 0.256429 C16:0 chain + 0.282467 C18:1 chain | cytoplasm | - | - | -
r_3984: phosphatidyl-L-serine (1-16:1, 2-18:1) [endoplasmic reticulum membrane] SLIME rxn | phosphatidyl-L-serine (1-16:1, 2-18:1) → 0.760002 phosphatidyl-L-serine backbone + 0.254413 C16:1 chain + 0.282467 C18:1 chain | cytoplasm | - | - | -
r_3985: phosphatidyl-L-serine (1-18:0, 2-18:1) [endoplasmic reticulum membrane] SLIME rxn | phosphatidyl-L-serine (1-18:0, 2-18:1) → 0.790072 phosphatidyl-L-serine backbone + 0.284483 C18:0 chain + 0.282467 C18:1 chain | cytoplasm | - | - | -
r_3986: phosphatidyl-L-serine (1-18:1, 2-18:1) [endoplasmic reticulum membrane] SLIME rxn | phosphatidyl-L-serine (1-18:1, 2-18:1) → 0.788056 phosphatidyl-L-serine backbone + 0.564934 C18:1 chain | cytoplasm | - | - | -
r_3988: phosphatidylcholine (1-16:0, 2-16:1) [endoplasmic reticulum membrane] SLIME rxn | phosphatidylcholine (1-16:0, 2-16:1) → 0.732035 phosphatidylcholine backbone + 0.256429 C16:0 chain + 0.254413 C16:1 chain | cytoplasm | - | - | -
r_3989: phosphatidylcholine (1-16:1, 2-16:1) [endoplasmic reticulum membrane] SLIME rxn | phosphatidylcholine (1-16:1, 2-16:1) → 0.730019 phosphatidylcholine backbone + 0.508826 C16:1 chain | cytoplasm | - | - | -
r_3990: phosphatidylcholine (1-18:0, 2-16:1) [endoplasmic reticulum membrane] SLIME rxn | phosphatidylcholine (1-18:0, 2-16:1) → 0.744089 phosphatidylcholine backbone + 0.254413 C16:1 chain + 0.284483 C18:0 chain | cytoplasm | - | - | -
r_3991: phosphatidylcholine (1-18:1, 2-16:1) [endoplasmic reticulum membrane] SLIME rxn | phosphatidylcholine (1-18:1, 2-16:1) → 0.742074 phosphatidylcholine backbone + 0.254413 C16:1 chain + 0.282467 C18:1 chain | cytoplasm | - | - | -
r_3992: phosphatidylcholine (1-16:0, 2-18:1) [endoplasmic reticulum membrane] SLIME rxn | phosphatidylcholine (1-16:0, 2-18:1) → 0.760089 phosphatidylcholine backbone + 0.256429 C16:0 chain + 0.282467 C18:1 chain | cytoplasm | - | - | -
r_3993: phosphatidylcholine (1-16:1, 2-18:1) [endoplasmic reticulum membrane] SLIME rxn | phosphatidylcholine (1-16:1, 2-18:1) → 0.758073 phosphatidylcholine backbone + 0.254413 C16:1 chain + 0.282467 C18:1 chain | cytoplasm | - | - | -
r_3994: phosphatidylcholine (1-18:0, 2-18:1) [endoplasmic reticulum membrane] SLIME rxn | phosphatidylcholine (1-18:0, 2-18:1) → 0.772143 phosphatidylcholine backbone + 0.284483 C18:0 chain + 0.282467 C18:1 chain | cytoplasm | - | - | -
r_3995: phosphatidylcholine (1-18:1, 2-18:1) [endoplasmic reticulum membrane] SLIME rxn | phosphatidylcholine (1-18:1, 2-18:1) → 0.770127 phosphatidylcholine backbone + 0.564934 C18:1 chain | cytoplasm | - | - | -
r_3997: phosphatidylethanolamine (1-16:0, 2-16:1) [endoplasmic reticulum membrane] SLIME rxn | phosphatidylethanolamine (1-16:0, 2-16:1) → 0.689954 phosphatidylethanolamine backbone + 0.256429 C16:0 chain + 0.254413 C16:1 chain | cytoplasm | - | - | -
r_3998: phosphatidylethanolamine (1-16:1, 2-16:1) [endoplasmic reticulum membrane] SLIME rxn | phosphatidylethanolamine (1-16:1, 2-16:1) → 0.687939 phosphatidylethanolamine backbone + 0.508826 C16:1 chain | cytoplasm | - | - | -
r_3999: phosphatidylethanolamine (1-18:0, 2-16:1) [endoplasmic reticulum membrane] SLIME rxn | phosphatidylethanolamine (1-18:0, 2-16:1) → 0.718008 phosphatidylethanolamine backbone + 0.254413 C16:1 chain + 0.284483 C18:0 chain | cytoplasm | - | - | -
r_4000: phosphatidylethanolamine (1-18:1, 2-16:1) [endoplasmic reticulum membrane] SLIME rxn | phosphatidylethanolamine (1-18:1, 2-16:1) → 0.715992 phosphatidylethanolamine backbone + 0.254413 C16:1 chain + 0.282467 C18:1 chain | cytoplasm | - | - | -
r_4001: phosphatidylethanolamine (1-16:0, 2-18:1) [endoplasmic reticulum membrane] SLIME rxn | phosphatidylethanolamine (1-16:0, 2-18:1) → 0.718008 phosphatidylethanolamine backbone + 0.256429 C16:0 chain + 0.282467 C18:1 chain | cytoplasm | - | - | -
r_4002: phosphatidylethanolamine (1-16:1, 2-18:1) [endoplasmic reticulum membrane] SLIME rxn | phosphatidylethanolamine (1-16:1, 2-18:1) → 0.715992 phosphatidylethanolamine backbone + 0.254413 C16:1 chain + 0.282467 C18:1 chain | cytoplasm | - | - | -
r_4003: phosphatidylethanolamine (1-18:0, 2-18:1) [endoplasmic reticulum membrane] SLIME rxn | phosphatidylethanolamine (1-18:0, 2-18:1) → 0.746062 phosphatidylethanolamine backbone + 0.284483 C18:0 chain + 0.282467 C18:1 chain | cytoplasm | - | - | -
r_4004: phosphatidylethanolamine (1-18:1, 2-18:1) [endoplasmic reticulum membrane] SLIME rxn | phosphatidylethanolamine (1-18:1, 2-18:1) → 0.744046 phosphatidylethanolamine backbone + 0.564934 C18:1 chain | cytoplasm | - | - | -
r_4006: triglyceride (1-16:0, 2-16:1, 3-16:0) [endoplasmic reticulum membrane] SLIME rxn | triglyceride (1-16:0, 2-16:1, 3-16:0) → 0.80532 triglyceride backbone + 0.512858 C16:0 chain + 0.254413 C16:1 chain | cytoplasm | - | - | -
r_4007: triglyceride (1-16:0, 2-18:1, 3-16:0) [endoplasmic reticulum membrane] SLIME rxn | triglyceride (1-16:0, 2-18:1, 3-16:0) → 0.833373 triglyceride backbone + 0.512858 C16:0 chain + 0.282467 C18:1 chain | cytoplasm | - | - | -
r_4008: triglyceride (1-16:1, 2-16:1, 3-16:0) [endoplasmic reticulum membrane] SLIME rxn | triglyceride (1-16:1, 2-16:1, 3-16:0) → 0.803304 triglyceride backbone + 0.256429 C16:0 chain + 0.508826 C16:1 chain | cytoplasm | - | - | -
r_4009: triglyceride (1-16:1, 2-18:1, 3-16:0) [endoplasmic reticulum membrane] SLIME rxn | triglyceride (1-16:1, 2-18:1, 3-16:0) → 0.831358 triglyceride backbone + 0.256429 C16:0 chain + 0.254413 C16:1 chain + 0.282467 C18:1 chain | cytoplasm | - | - | -
r_4010: triglyceride (1-18:0, 2-16:1, 3-16:0) [endoplasmic reticulum membrane] SLIME rxn | triglyceride (1-18:0, 2-16:1, 3-16:0) → 0.833373 triglyceride backbone + 0.256429 C16:0 chain + 0.254413 C16:1 chain + 0.284483 C18:0 chain | cytoplasm | - | - | -
r_4011: triglyceride (1-18:0, 2-18:1, 3-16:0) [endoplasmic reticulum membrane] SLIME rxn | triglyceride (1-18:0, 2-18:1, 3-16:0) → 0.861427 triglyceride backbone + 0.256429 C16:0 chain + 0.284483 C18:0 chain + 0.282467 C18:1 chain | cytoplasm | - | - | -
r_4012: triglyceride (1-18:1, 2-16:1, 3-16:0) [endoplasmic reticulum membrane] SLIME rxn | triglyceride (1-18:1, 2-16:1, 3-16:0) → 0.831358 triglyceride backbone + 0.256429 C16:0 chain + 0.254413 C16:1 chain + 0.282467 C18:1 chain | cytoplasm | - | - | -
r_4013: triglyceride (1-18:1, 2-18:1, 3-16:0) [endoplasmic reticulum membrane] SLIME rxn | triglyceride (1-18:1, 2-18:1, 3-16:0) → 0.859411 triglyceride backbone + 0.256429 C16:0 chain + 0.564934 C18:1 chain | cytoplasm | - | - | -
r_4014: triglyceride (1-16:0, 2-16:1, 3-16:1) [endoplasmic reticulum membrane] SLIME rxn | triglyceride (1-16:0, 2-16:1, 3-16:1) → 0.803304 triglyceride backbone + 0.256429 C16:0 chain + 0.508826 C16:1 chain | cytoplasm | - | - | -
r_4015: triglyceride (1-16:0, 2-18:1, 3-16:1) [endoplasmic reticulum membrane] SLIME rxn | triglyceride (1-16:0, 2-18:1, 3-16:1) → 0.831358 triglyceride backbone + 0.256429 C16:0 chain + 0.254413 C16:1 chain + 0.282467 C18:1 chain | cytoplasm | - | - | -
r_4016: triglyceride (1-16:1, 2-16:1, 3-16:1) [endoplasmic reticulum membrane] SLIME rxn | triglyceride (1-16:1, 2-16:1, 3-16:1) → 0.801288 triglyceride backbone + 0.763239 C16:1 chain | cytoplasm | - | - | -
r_4017: triglyceride (1-16:1, 2-18:1, 3-16:1) [endoplasmic reticulum membrane] SLIME rxn | triglyceride (1-16:1, 2-18:1, 3-16:1) → 0.829342 triglyceride backbone + 0.508826 C16:1 chain + 0.282467 C18:1 chain | cytoplasm | - | - | -
r_4018: triglyceride (1-18:0, 2-16:1, 3-16:1) [endoplasmic reticulum membrane] SLIME rxn | triglyceride (1-18:0, 2-16:1, 3-16:1) → 0.831358 triglyceride backbone + 0.508826 C16:1 chain + 0.284483 C18:0 chain | cytoplasm | - | - | -
r_4019: triglyceride (1-18:0, 2-18:1, 3-16:1) [endoplasmic reticulum membrane] SLIME rxn | triglyceride (1-18:0, 2-18:1, 3-16:1) → 0.859411 triglyceride backbone + 0.254413 C16:1 chain + 0.284483 C18:0 chain + 0.282467 C18:1 chain | cytoplasm | - | - | -
r_4020: triglyceride (1-18:1, 2-16:1, 3-16:1) [endoplasmic reticulum membrane] SLIME rxn | triglyceride (1-18:1, 2-16:1, 3-16:1) → 0.829342 triglyceride backbone + 0.508826 C16:1 chain + 0.282467 C18:1 chain | cytoplasm | - | - | -
r_4021: triglyceride (1-18:1, 2-18:1, 3-16:1) [endoplasmic reticulum membrane] SLIME rxn | triglyceride (1-18:1, 2-18:1, 3-16:1) → 0.857395 triglyceride backbone + 0.254413 C16:1 chain + 0.564934 C18:1 chain | cytoplasm | - | - | -
r_4022: triglyceride (1-16:0, 2-16:1, 3-18:0) [endoplasmic reticulum membrane] SLIME rxn | triglyceride (1-16:0, 2-16:1, 3-18:0) → 0.833373 triglyceride backbone + 0.256429 C16:0 chain + 0.254413 C16:1 chain + 0.284483 C18:0 chain | cytoplasm | - | - | -
r_4023: triglyceride (1-16:0, 2-18:1, 3-18:0) [endoplasmic reticulum membrane] SLIME rxn | triglyceride (1-16:0, 2-18:1, 3-18:0) → 0.861427 triglyceride backbone + 0.256429 C16:0 chain + 0.284483 C18:0 chain + 0.282467 C18:1 chain | cytoplasm | - | - | -
r_4024: triglyceride (1-16:1, 2-16:1, 3-18:0) [endoplasmic reticulum membrane] SLIME rxn | triglyceride (1-16:1, 2-16:1, 3-18:0) → 0.831358 triglyceride backbone + 0.508826 C16:1 chain + 0.284483 C18:0 chain | cytoplasm | - | - | -
r_4025: triglyceride (1-16:1, 2-18:1, 3-18:0) [endoplasmic reticulum membrane] SLIME rxn | triglyceride (1-16:1, 2-18:1, 3-18:0) → 0.859411 triglyceride backbone + 0.254413 C16:1 chain + 0.284483 C18:0 chain + 0.282467 C18:1 chain | cytoplasm | - | - | -
r_4026: triglyceride (1-18:0, 2-16:1, 3-18:0) [endoplasmic reticulum membrane] SLIME rxn | triglyceride (1-18:0, 2-16:1, 3-18:0) → 0.861427 triglyceride backbone + 0.254413 C16:1 chain + 0.568965 C18:0 chain | cytoplasm | - | - | -
r_4027: triglyceride (1-18:0, 2-18:1, 3-18:0) [endoplasmic reticulum membrane] SLIME rxn | triglyceride (1-18:0, 2-18:1, 3-18:0) → 0.889481 triglyceride backbone + 0.568965 C18:0 chain + 0.282467 C18:1 chain | cytoplasm | - | - | -
r_4028: triglyceride (1-18:1, 2-16:1, 3-18:0) [endoplasmic reticulum membrane] SLIME rxn | triglyceride (1-18:1, 2-16:1, 3-18:0) → 0.859411 triglyceride backbone + 0.254413 C16:1 chain + 0.284483 C18:0 chain + 0.282467 C18:1 chain | cytoplasm | - | - | -